AGORA2 Acinetobacter baumannii NIPH 1734: Pentose phosphate pathway
Organism: Acinetobacter baumannii NIPH 1734
16 reactions and 14 genes.

1. Deoxyribokinase (DRBK), EC 2.7.1.15
   ATP + 2-deoxy-D-ribose → 2-deoxy-D-ribose 5-phosphate(2-) + ADP + H+  (cytosol)
   Genes: F976_RS12845

2. Sedoheptulose 1,7-bisphosphate D-glyceraldehyde-3-phosphate-lyase (FBA3), EC 4.1.2.13
   Sedoheptulose 1,7-bisphosphate ⇌ Dihydroxyacetone phosphate + D-Erythrose 4-phosphate  (cytosol)
   Genes: F976_RS14845

3. Transaldolase (TALA), EC 2.2.1.2
   Glyceraldehyde 3-phosphate + Sedoheptulose 7-phosphate ⇌ D-Erythrose 4-phosphate + D-Fructose 6-phosphate  (cytosol)
   Genes: 1217644.3.1396_41.peg

4. Transketolase (TKT2), EC 2.2.1.1
   D-Erythrose 4-phosphate + D-xylulose 5-phosphate(2-) ⇌ D-Fructose 6-phosphate + Glyceraldehyde 3-phosphate  (cytosol)
   Genes: 1217644.3.2059_42.peg or 1217644.3.2684_43.peg or 1217644.3.2685_44.peg

5. 2-dehydro-3-deoxy-D-gluconate-6-phosphate (EDA_R), EC 4.1.2.14
   2-Dehydro-3-deoxy-D-gluconate 6-phosphate ⇌ Glyceraldehyde 3-phosphate + Pyruvate  (cytosol)
   Genes: 1217644.3.3108_1.peg

6. Transketolase (TKT1), EC 2.2.1.1
   alpha-D-Ribose 5-phosphate + D-xylulose 5-phosphate(2-) ⇌ Glyceraldehyde 3-phosphate + Sedoheptulose 7-phosphate  (cytosol)
   Genes: 1217644.3.2059_42.peg or 1217644.3.2684_43.peg or 1217644.3.2685_44.peg

7. Glucose dehydrogenase (ubiquinone-8 as acceptor), periplasmatic (GLCDepp)
   D-glucose [periplasm] + H2O [periplasm] + Ubiquinone-8 [cytosol] → D-gluconate [periplasm] + H+ [periplasm] + Ubiquinol-8 [cytosol]

8. gluconokinase (GNK), EC 2.7.1.12
   ATP + D-gluconate → 6-Phospho-D-gluconate + ADP + H+  (cytosol)
   Genes: F976_RS20115

9. 6-phosphogluconate dehydratase (EDD), EC 4.2.1.12
   6-Phospho-D-gluconate → 2-Dehydro-3-deoxy-D-gluconate 6-phosphate + H2O  (cytosol)
   Genes: 1217644.3.3109_2.peg

10. beta-D-Glucose:quinone 1-oxoreductase (menaquinone) (GNOXmq)
   beta D-glucose + Menaquinone 8 ⇌ Gluconolactone + Menaquinol 8  (cytosol)
   Genes: 1217644.3.622_17.peg

11. beta-D-Glucose:quinone 1-oxoreductase (ubiquinone), irreversible (GNOXuqi)
   beta D-glucose + Ubiquinone-8 → Gluconolactone + Ubiquinol-8  (cytosol)
   Genes: 1217644.3.622_17.peg

12. Phosphopentomutase (PPM), EC 5.4.2.-, 5.4.2.2, 5.4.2.7
   alpha-D-Ribose 1-phosphate ⇌ alpha-D-Ribose 5-phosphate  (cytosol)

13. Phosphoribosylpyrophosphate Synthetase (PRPPS), EC 2.7.6.1
   ATP + alpha-D-Ribose 5-phosphate ⇌ AMP + H+ + 5-Phospho-alpha-D-ribose 1-diphosphate  (cytosol)
   Genes: F976_RS18810 or F976_RS13540

14. Ribose-5-Phosphate Isomerase (RPI), EC 5.3.1.6
   alpha-D-Ribose 5-phosphate ⇌ D-ribulose 5-phosphate(2-)  (cytosol)
   Genes: 1217644.3.1624_39.peg

15. Ribulose 5-Phosphate 3-Epimerase (RPE), EC 5.1.3.1
   D-ribulose 5-phosphate(2-) ⇌ D-xylulose 5-phosphate(2-)  (cytosol)
   Genes: F976_RS19455

16. Ribokinase (RBK), EC 2.7.1.15
   ATP + D-ribose → ADP + H+ + alpha-D-Ribose 5-phosphate  (cytosol)
   Genes: F976_RS12845